# Cardiolipin Biosynthesis CL(18:1(9Z)/20:3(11Z,14Z,17Z)/18:2(9Z,12Z)/22:5(4Z,7Z,10Z,13Z,16Z)) (SMP0654229)

Organism: Rattus norvegicus
Category: Metabolite Pathway / Metabolic

## Description
Cardiolipin (CL) is an important component of the inner mitochondrial membrane where it constitutes about 20% of the total lipid composition. It is essential for the optimal function of numerous enzymes that are involved in mitochondrial energy metabolism (Wikipedia). Cardiolipin biosynthesis occurs mainly in the mitochondria, but there also exists an alternative synthesis route for CDP-diacylglycerol that takes place in the endoplasmic reticulum. This second route may supplement this pathway. All membrane-localized enzymes are coloured dark green in the image. First, dihydroxyacetone phosphate (or glycerone phosphate) from glycolysis is used by the cytosolic enzyme glycerol-3-phosphate dehydrogenase [NAD(+)] to synthesize sn-glycerol 3-phosphate. Second, the mitochondrial outer membrane enzyme glycerol-3-phosphate acyltransferase esterifies an acyl-group to the sn-1 position of sn-glycerol 3-phosphate to form 1-acyl-sn-glycerol 3-phosphate (lysophosphatidic acid or LPA). Third, the enzyme 1-acyl-sn-glycerol-3-phosphate acyltransferase converts LPA into phosphatidic acid (PA or 1,2-diacyl-sn-glycerol 3-phosphate) by esterifying an acyl-group to the sn-2 position of the glycerol backbone. PA is then transferred to the inner mitochondrial membrane to continue cardiolipin synthesis. Fourth, magnesium-dependent phosphatidate cytidylyltransferase catalyzes the conversion of PA into CDP-diacylglycerol. Fifth, CDP-diacylglycerol--glycerol-3-phosphate 3-phosphatidyltransferase synthesizes phosphatidylglycerophosphate (PGP). Sixth, phosphatidylglycerophosphatase and protein-tyrosine phosphatase dephosphorylates PGP to form phosphatidylglycerol (PG). Last, cardiolipin synthase catalyzes the synthesis of cardiolipin by transferring a phosphatidyl group from a second CDP-diacylglycerol to PG. It requires a divalent metal cation cofactor.

## References
PMID 15057822, PMID 22673903, PMID 15489334, PMID 15632090